One subsystem of Lactobacillus parabuchneri strain IPLA 11122 (Tjmoutinho/Lactobacillus), a genome-scale metabolic model of Lentilactobacillus parabuchneri: 18 reactions and 28 genes.
The model file names no subsystems; reactions are grouped by the subsystem or pathway that their identifiers have in BiGG, VMH, KEGG or MetaCyc, so a group may be only a fragment of its pathway.

- Oxaloacetate + ITP ⇌ CO2 + Phosphoenolpyruvate + IDP in the cytosol. ITP:oxaloacetate carboxy-lyase (adding ITP; phosphoenolpyruvate-forming) (EC 4.1.1.32), encoded by 152331_._14_._peg_._2186.
- ATP + Pyruvate ⇌ ADP + Phosphoenolpyruvate + H+ in the cytosol. ATP:pyruvate 2-O-phosphotransferase (EC 2.7.1.40), encoded by 152331_._14_._peg_._1236.
- 2-Phospho-D-glycerate ⇌ H2O + Phosphoenolpyruvate in the cytosol. 2-phospho-D-glycerate hydro-lyase (phosphoenolpyruvate-forming) (EC 4.2.1.11), encoded by 152331_._14_._peg_._154.
- NAD + Phosphate + Glyceraldehyde3-phosphate ⇌ NADH + H+ + 1,3-Bisphospho-D-glycerate in the cytosol. D-Glyceraldehyde-3-phosphate:NAD+ oxidoreductase(phosphorylating) (EC 1.2.1.12, 1.2.1.59), encoded by 152331_._14_._peg_._157 or 152331_._14_._peg_._504.
- ATP + 3-Phosphoglycerate ⇌ ADP + 1,3-Bisphospho-D-glycerate in the cytosol. ATP:3-phospho-D-glycerate 1-phosphotransferase (EC 2.7.2.3), encoded by 152331_._14_._peg_._156.
- Oxaloacetate + GTP → CO2 + GDP + Phosphoenolpyruvate in the cytosol. GTP:oxaloacetate carboxy-lyase (adding GTP;phosphoenolpyruvate-forming) (EC 4.1.1.32), encoded by 152331_._14_._peg_._2186.
- NAD + L-Lactate ⇌ NADH + Pyruvate + H+ in the cytosol. (S)-Lactate:NAD+ oxidoreductase (EC 1.1.1.27), encoded by (152331_._14_._peg_._705 or 152331_._14_._peg_._795 or 152331_._14_._peg_._798) or (152331_._14_._peg_._705 or 152331_._14_._peg_._795 or 152331_._14_._peg_._798).
- Pyruvate + TPP + H+ → CO2 + 2-Hydroxyethyl-ThPP in the cytosol. pyruvate:thiamin diphosphate acetaldehydetransferase (decarboxylating) (EC 1.2.4.1, 2.2.1.6, 4.1.1.1), encoded by 152331_._14_._peg_._1618 or (152331_._14_._peg_._2396 and 152331_._14_._peg_._2397).
- Lipoamide + 2-Hydroxyethyl-ThPP ⇌ TPP + S-Acetyldihydrolipoamide in the cytosol. 2-(alpha-Hydroxyethyl)thiamine diphosphate:lipoamide (EC 1.2.4.1), encoded by 152331_._14_._peg_._2396 and 152331_._14_._peg_._2397.
- Acetyl-CoA + Dihydrolipoamide ⇌ CoA + S-Acetyldihydrolipoamide in the cytosol. acetyl-CoA:enzyme N6-(dihydrolipoyl)lysine S-acetyltransferase (EC 2.3.1.12), encoded by 152331_._14_._peg_._2395.
- Glyceraldehyde3-phosphate ⇌ Glycerone-phosphate in the cytosol. D-glyceraldehyde-3-phosphate aldose-ketose-isomerase (EC 5.3.1.1), encoded by 152331_._14_._peg_._155.
- ATP + beta-D-Glucose ⇌ ADP + H+ + beta-D-Glucose 6-phosphate in the cytosol. ATP:beta-D-glucose 6-phosphotransferase (EC 2.7.1.1, 2.7.1.2), encoded by 152331_._14_._peg_._2157.
- beta-D-Glucose 6-phosphate ⇌ D-fructose-6-phosphate in the cytosol. beta-D-Glucose 6-phosphate ketol-isomerase (EC 5.3.1.9), encoded by 152331_._14_._peg_._625.
- D-glucose-6-phosphate ⇌ beta-D-Glucose 6-phosphate in the cytosol. alpha-D-Glucose 6-phosphate ketol-isomerase (EC 5.1.3.15, 5.3.1.9), encoded by 152331_._14_._peg_._625.
- 2 H+ + 2 Glucose-1-phosphate ⇌ D-Glucose + alpha-D-glucose-1,6-biphosphate in the cytosol. D-Glucose-1-phosphate:D-glucose-1-phosphate 6-phosphotransferase (EC 2.7.1.41), encoded by 152331_._14_._peg_._1608 or 152331_._14_._peg_._2306 or 152331_._14_._peg_._2334.
- 2-Phospho-D-glycerate ⇌ 3-Phosphoglycerate in the cytosol. 2-Phospho-D-glycerate 2,3-phosphomutase (EC 5.4.2.1, 5.4.2.11, 5.4.2.12), encoded by 152331_._14_._peg_._2285 or 152331_._14_._peg_._243.
- NAD + Ethanol ⇌ NADH + H+ + Acetaldehyde in the cytosol. Ethanol:NAD+ oxidoreductase (EC 1.1.1.1, 1.1.1.71), encoded by (152331_._14_._peg_._1016 or 152331_._14_._peg_._1386 or 152331_._14_._peg_._161 or 152331_._14_._peg_._2136 or 152331_._14_._peg_._737) or (152331_._14_._peg_._1016 or 152331_._14_._peg_._1386 or 152331_._14_._peg_._161 or 152331_._14_._peg_._2136 or 152331_._14_._peg_._737).
- Glucose-1-phosphate ⇌ D-glucose-6-phosphate in the cytosol. alpha-D-Glucose 1-phosphate 1,6-phosphomutase (EC 5.4.2.2, 5.4.2.5), encoded by 152331_._14_._peg_._494 or 152331_._14_._peg_._96.

Subsystem: Glycolysis / Gluconeogenesis